Alcanivorax-pacificus (paromita98/RECONSTRUCTION-OF-GENOME-SCALE-METABOLIC-MODEL): pyrimidine deoxyribonucleotides de novo biosynthesis II
Organism: Isoalcanivorax pacificus
33 reactions and 6 genes.

- H2O + NAD => 2 H+ + AMP + Nicotinamide ribonucleotide in the cytosol. NAD+ phosphohydrolase (EC 3.6.1.23, 3.6.1.9, 3.6.1.19), encoded by NZ_CP004387_1_87064_86627.
- ATP + 2'-Deoxy-5-hydroxymethylcytidine-5'-diphosphate <=> ADP + 2'-Deoxy-5-hydroxymethylcytidine-5'-triphosphate in the cytosol. ATP:2'-deoxy-5-hydroxymethylcytidine-5'-diphosphate phosphotransferase (EC 2.7.4.6), encoded by NZ_CP004387_1_794327_794755.
- ATP + UDP <=> ADP + UTP in the cytosol. ATP:UDP phosphotransferase (EC 2.7.4.6), encoded by NZ_CP004387_1_794327_794755.
- H2O + UTP => PPi + 2 H+ + UMP in the cytosol. Uridine triphosphate pyrophosphohydrolase (EC 3.6.1.23, 3.6.1.9, 3.6.1.19), encoded by NZ_CP004387_1_87064_86627.
- H2O + FAD => 2 H+ + AMP + FMN in the cytosol. FAD nucleotidohydrolase (EC 3.6.1.23, 3.6.1.9, 3.6.1.19), encoded by NZ_CP004387_1_87064_86627.
- 5-10-Methylenetetrahydrofolate + dUMP + FMNH2 <=> H+ + FMN + Tetrahydrofolate + dTMP in the cytosol. TMDSf (EC 2.1.1.45), encoded by NZ_CP004387_1_239327_240157.
- H+ + ATP + dTMP <=> ADP + dTDP in the cytosol. ATP:dTMP phosphotransferase (EC 2.7.4.12, 2.7.4.13, 2.7.4.9), encoded by NZ_CP004387_1_1883218_1883832 or NZ_CP004387_1_64233_63628.
- ATP + dTDP <=> ADP + TTP in the cytosol. ATP:dTDP phosphotransferase (EC 2.7.4.6), encoded by NZ_CP004387_1_794327_794755.
- H2O + UDP-glucose => 2 H+ + UMP + Glucose-1-phosphate in the cytosol. UDP-glucose glucophosphohydrolase (EC 3.6.1.23, 3.6.1.9, 3.6.1.19), encoded by NZ_CP004387_1_87064_86627.
- ATP + GDP <=> ADP + GTP in the cytosol. ATP:GDP phosphotransferase (EC 2.7.4.6), encoded by NZ_CP004387_1_794327_794755.
- ATP + NDP <=> ADP + NTP in the cytosol. ATP:nucleoside-diphosphate phosphotransferase (EC 2.7.4.6), encoded by NZ_CP004387_1_794327_794755.
- H2O + GTP => PPi + 2 H+ + GMP in the cytosol. GTP diphosphohydrolase (diphosphate-forming) (EC 3.6.1.23, 3.6.1.9, 3.6.1.19), encoded by NZ_CP004387_1_87064_86627.
- H2O + 3-phosphoadenylylsulfate => 2 H+ + Adenosine 3-5-bisphosphate + Sulfate in the cytosol. 3'-phosphoadenylyl-sulfate sulfohydrolase (EC 3.6.1.23, 3.6.1.9, 3.6.1.19), encoded by NZ_CP004387_1_87064_86627.
- ATP + CDP <=> ADP + CTP in the cytosol. ATP:CDP phosphotransferase (EC 2.7.4.6), encoded by NZ_CP004387_1_794327_794755.
- H2O + H+ + CTP => NH3 + UTP in the cytosol. CTP aminohydrolase (EC 3.5.4.13), encoded by NZ_CP004387_1_2631942_2631376.
- ATP + IDP <=> ADP + ITP in the cytosol. ATP:IDP phosphotransferase (EC 2.7.4.6), encoded by NZ_CP004387_1_794327_794755.
- H2O + ITP => PPi + 2 H+ + IMP in the cytosol. Inosine 5'-triphosphate pyrophosphohydrolase (EC 3.6.1.23, 3.6.1.9, 3.6.1.19), encoded by NZ_CP004387_1_87064_86627.
- ATP + dADP <=> ADP + dATP in the cytosol. ATP:dADP phosphotransferase (EC 2.7.4.6), encoded by NZ_CP004387_1_794327_794755.
- ATP + dGDP <=> ADP + dGTP in the cytosol. ATP:dGDP phosphotransferase (EC 2.7.4.6), encoded by NZ_CP004387_1_794327_794755.
- H2O + dGTP => PPi + 2 H+ + dGMP in the cytosol. 2'-Deoxyguanosine 5'-triphosphate diphosphohydrolase (EC 3.6.1.23, 3.6.1.9, 3.6.1.19), encoded by NZ_CP004387_1_87064_86627.
- ATP + dCDP <=> ADP + dCTP in the cytosol. ATP:dCDP phosphotransferase (EC 2.7.4.6), encoded by NZ_CP004387_1_794327_794755.
- H2O + H+ + dCTP => NH3 + dUTP in the cytosol. dCTP aminohydrolase (EC 3.5.4.13), encoded by NZ_CP004387_1_2631942_2631376.
- H2O + dUTP => PPi + 2 H+ + dUMP in the cytosol. dUTP nucleotidohydrolase (EC 3.6.1.23, 3.6.1.9, 3.6.1.19), encoded by NZ_CP004387_1_87064_86627.
- H+ + ATP + dUMP <=> ADP + dUDP in the cytosol. ATP:dUMP phosphotransferase (EC 2.7.4.12, 2.7.4.13, 2.7.4.9), encoded by NZ_CP004387_1_1883218_1883832.
- ATP + dUDP <=> ADP + dUTP in the cytosol. ATP:dUDP phosphotransferase (EC 2.7.4.6), encoded by NZ_CP004387_1_794327_794755.
- 5-10-Methylenetetrahydrofolate + dUMP => Dihydrofolate + dTMP in the cytosol. 5,10-Methylenetetrahydrofolate:dUMP C-methyltransferase (EC 2.1.1.45), encoded by NZ_CP004387_1_239327_240157.
- H2O + XTP => PPi + 2 H+ + XMP in the cytosol. XTP pyrophosphohydrolase (EC 3.6.1.23, 3.6.1.9, 3.6.1.19), encoded by NZ_CP004387_1_87064_86627.
- H2O + Deamido-NAD => 2 H+ + AMP + Nicotinate ribonucleotide in the cytosol. Deamino-NAD+ nucleotidohydrolase (EC 3.6.1.23, 3.6.1.9, 3.6.1.19), encoded by NZ_CP004387_1_87064_86627.
- H2O + Dephospho-CoA => 2 H+ + AMP + Phosphopantetheine in the cytosol. Dephospho-CoA nucleotidohydrolase (EC 3.6.1.23, 3.6.1.9, 3.6.1.19), encoded by NZ_CP004387_1_87064_86627.
- ATP + dIDP <=> ADP + dITP in the cytosol. ATP:dIDP phosphotransferase (EC 2.7.4.6), encoded by NZ_CP004387_1_794327_794755.
- H2O + dITP => PPi + 2 H+ + dIMP in the cytosol. 2'-Deoxyinosine-5'-triphosphate pyrophosphohydrolase (EC 3.6.1.23, 3.6.1.9, 3.6.1.19), encoded by NZ_CP004387_1_87064_86627.
- H2O + Dinucleotide => 2 Mononucleotide in the cytosol. Dinucleotide nucleotidohydrolase (EC 3.6.1.23, 3.6.1.9, 3.6.1.19), encoded by NZ_CP004387_1_87064_86627.
- H2O + 6-Thioinosine-5'-triphosphate => PPi + H+ + 6-Thioinosine 5'-monophosphate in the cytosol. inosine triphosphate pyrophosphatase (EC 3.6.1.23, 3.6.1.9, 3.6.1.19), encoded by NZ_CP004387_1_87064_86627.

Genes: NZ_CP004387_1_87064_86627, NZ_CP004387_1_794327_794755, NZ_CP004387_1_2631942_2631376, NZ_CP004387_1_1883218_1883832, NZ_CP004387_1_64233_63628, NZ_CP004387_1_239327_240157